One subsystem of AGORA2 Staphylococcus epidermidis NIHLM021, a genome-scale metabolic model of Staphylococcus epidermidis NIHLM021, version 2.01: 28 reactions and 46 genes.

1. aldehyde dehydrogenase (aminoacetaldehyde, nad[c]), EC 1.2.1.3
   Aminoacetaldehyde + H2O + NAD+ <=> Glycine + 2 H+ + NADH  (cytosol)
   Genes: EQW00_RS04095 [WP_001832742.1] or WP_002469543.1 or HMPREF9982_RS02055 or WP_002456688.1 or HMPREF9982_RS03300 or EQW00_RS04705 [WP_001830423.1]

2. Acyl-CoA hydrolase
   Acyl coenzyme A + H2O <=> R total + CoA + 2 H+  (cytosol)
   Genes: HMPREF9982_RS03490

3. acetoin dehydrogenase, EC 1.1.1.5
   (R)-Acetoin + NAD+ => Diacetyl + H+ + NADH  (cytosol)
   Genes: HMPREF9982_RS02690

4. (R)-Acetoin racemase
   (R)-Acetoin <=> (S)-Acetoin  (cytosol)
   Genes: HMPREF9982_RS11145 or rpe [WP_001830173.1]

5. 2-Oxogluterate synthase, EC 1.2.4.2, 1.8.1.4, 2.3.1.61
   CO2 + NADH + Succinyl-CoA => 2-Oxoglutarate + CoA + NAD+  (cytosol)
   Genes: HMPREF9982_RS04015 or HMPREF9982_RS04020

6. alcohol dehydrogenase (glycerol), EC 1.1.1.1
   D-Glyceraldehyde + H+ + NADH <=> Glycerol + NAD+  (cytosol)
   Genes: WP_002484496.1 or WP_001829310.1 or HMPREF9982_RS04305 or HMPREF9982_RS00750

7. Dihydroxyacetone phosphotransferase, EC 2.7.1.121
   glycerone + Phosphoenolpyruvate => Dihydroxyacetone phosphate + Pyruvate  (cytosol)
   Genes: HMPREF9982_RS01730 or HMPREF9982_RS01730 or HMPREF9982_RS01725 or HMPREF9982_RS01720

8. 2-aceto-2-hydroxybutanoate synthase, EC 2.2.1.6
   2-Oxobutanoate + H+ + Pyruvate => (S)-2-Aceto-2-hydroxybutanoate + CO2  (cytosol)
   Genes: alsS [WP_001830666.1] or EQW00_RS04440 [WP_001830009.1]

9. D-Lactate Dehydrogenase, EC 1.1.1.28
   D-lactate + NAD+ <=> H+ + NADH + Pyruvate  (cytosol)
   Genes: (HMPREF9982_RS0111870 or HMPREF9982_RS06250) or (HMPREF9982_RS0111870 or HMPREF9982_RS06250)

10. pyruvate formate lyase, EC 2.3.1.54
   CoA + Pyruvate => Acetyl-CoA + Formate  (cytosol)
   Genes: HMPREF9982_RS01425 or HMPREF9982_RS01430

11. acetaldehyde dehydrogenase (acetylating), EC 1.2.1.10
   Acetaldehyde + CoA + NAD+ <=> Acetyl-CoA + H+ + NADH  (cytosol)
   Genes: HMPREF9982_RS04305

12. Acetyl-CoA:carbon-dioxide ligase (ADP-forming), EC 6.4.1.2
   Acetyl-CoA + Carboxybiotin-carboxyl-carrier protein => Holocarboxylase (biotin covalent bound to Lys residue of apoC) + Malonyl-CoA  (cytosol)
   Genes: HMPREF9982_RS04910 and HMPREF9982_RS04905

13. phosphotransacetylase, EC 2.3.1.8
   Acetyl-CoA + phosphate <=> Acetyl phosphate + CoA  (cytosol)
   Genes: HMPREF9982_RS00670 or pta [WP_001832032.1]

14. acetate kinase, EC 2.7.2.1
   Acetate + ATP <=> Acetyl phosphate + ADP  (cytosol)
   Genes: HMPREF9982_RS04850 or EQW00_RS05755 [WP_001830869.1]

15. acylphosphatase (2), EC 3.6.1.7
   Acetyl phosphate + H2O => Acetate + H+ + phosphate  (cytosol)
   Genes: HMPREF9982_RS04065

16. Pyrophosphate:acetate phosphotransferase
   Acetate + Diphosphate => Acetyl phosphate + phosphate  (cytosol)
   Genes: HMPREF9982_RS01685 or HMPREF9982_RS00185 or arcC [WP_001830533.1]

17. pyruvate oxidase, EC 1.2.2.2
   H2O + Pyruvate + Ubiquinone-8 => Acetate + CO2 + Ubiquinol-8  (cytosol)
   Genes: HMPREF9982_RS06145 or HMPREF9982_RS06145

18. pyruvate oxidase, EC 1.2.3.3
   H+ + O2 + phosphate + Pyruvate => Acetyl phosphate + CO2 + Hydrogen peroxide  (cytosol)
   Genes: EQW00_RS02175 [WP_001832342.1]

19. Lactaldehyde Dehydrogenase, EC 1.2.1.22
   H2O + (S)-lactaldehyde + NAD+ => 2 H+ + L-lactate + NADH  (cytosol)
   Genes: HMPREF9982_RS06260 or HMPREF9982_RS06280

20. S lactate acetaldehyde lyase formate forming
   L-lactate => Acetaldehyde + Formate  (cytosol)
   Genes: HMPREF9982_RS01035

21. L-Lactate dehydrogenase, irreversible
   2 Ferricytochrome c + L-lactate => 2 Ferrocytochrome C + 2 H+ + Pyruvate  (cytosol)
   Genes: HMPREF9982_RS05955 or EQW00_RS01975 [WP_001830650.1]

22. L-Lactate dehydrogenase (ubiquinone), EC 1.1.2.3
   L-lactate + Ubiquinone-8 => Pyruvate + Ubiquinol-8  (cytosol)
   Genes: EQW00_RS01975 [WP_001830650.1] or HMPREF9982_RS05955

23. L-Lactate dehydrogenase (menaquinone), EC 1.1.2.3
   L-lactate + Menaquinone 8 => Menaquinol 8 + Pyruvate  (cytosol)
   Genes: HMPREF9982_RS05955 or EQW00_RS01975 [WP_001830650.1]

24. Malic Enzyme (NADP), EC 1.1.1.40
   L-malate + NADP+ => CO2 + NADPH + Pyruvate  (cytosol)
   Genes: HMPREF9982_RS04900

25. D-Lactate dehydrogenase irreversible, EC 1.1.2.4, 1.1.2.5
   2 Ferricytochrome c + D-lactate => 2 Ferrocytochrome C + 2 H+ + Pyruvate  (cytosol)
   Genes: HMPREF9982_RS0111870 or HMPREF9982_RS06250

26. Hydroxyacylglutathione Hydrolase, EC 3.1.2.6
   H2O + (R)-S-lactoylglutathionate(1-) => Reduced glutathione + H+ + D-lactate  (cytosol)
   Genes: HMPREF9982_RS07285 or EQW00_RS06525 [WP_001831016.1]

27. Lactoylglutathione Lyase, EC 4.4.1.5
   Reduced glutathione + methylglyoxal => (R)-S-lactoylglutathionate(1-)  (cytosol)
   Genes: EQW00_RS07195 [WP_002456519.1]

28. D-lactate dehydrogenase, EC 1.1.2.4
   D-lactate + Ubiquinone-8 => Pyruvate + Ubiquinol-8  (cytosol)
   Genes: HMPREF9982_RS06250 or HMPREF9982_RS0111870

Subsystem: Pyruvate metabolism